Proline, 4-hydroxyproline uptake and utilization in Bacillus anthracis str. 'Ames Ancestor'
Subsystem of Bacillus_anthracis_str._'Ames_Ancestor'_SEED_model (yw595/SEED), a genome-scale metabolic model of Bacillus anthracis str. 'Ames Ancestor'. It holds 8 reactions and 6 genes.

1. L-Glutamate 5-semialdehyde:NAD+ oxidoreductase (rxn00183), EC 1.5.1.12
   H2O + NAD + L-Glutamate5-semialdehyde <=> NADH + L-Glutamate + 2 H+  (cytosol)
   Genes: peg.594

2. Proline dehydrogenase (rxn09188), EC 1.5.99.8
   FAD + L-Proline <=> FADH2 + 1-Pyrroline-5-carboxylate  (cytosol)
   Genes: peg.5166

3. D-Proline:oxygen oxidoreductase (deaminating) (rxn02071), EC 1.4.3.3
   O2 + D-Proline => H2O2 + 1-Pyrroline-2-carboxylate  (cytosol)
   Genes: peg.2916

4. L-Proline,2-oxoglutarate:oxygen oxidoreductase (4-hydroxylating) (rxn00932), EC 1.14.11.2
   O2 + 2-Oxoglutarate + L-Proline => CO2 + Succinate + trans-4-Hydroxy-L-proline  (cytosol)
   Genes: peg.4419

5. trans-4-Hydroxy-L-proline 2-epimerase (rxn02360), EC 5.1.1.8
   trans-4-Hydroxy-L-proline <=> cis-4-Hydroxy-D-proline  (cytosol)
   Genes: peg.2915

6. cis-4-Hydroxy-D-proline:oxygen oxidoreductase (deaminating) (rxn02946), EC 1.4.3.3
   O2 + cis-4-Hydroxy-D-proline => H2O2 + 1-Pyrroline-4-hydroxy-2-carboxylate  (cytosol)
   Genes: peg.2916

7. 1-Pyrroline-4-hydroxy-2-carboxylate aminohydrolase (decyclizing) (rxn01635), EC 3.5.4.22
   H2O + H+ + 1-Pyrroline-4-hydroxy-2-carboxylate <=> NH3 + 2,5-Dioxopentanoate  (cytosol)
   Genes: peg.2913

8. trans-4-Hydroxy-L-proline:NAD+ oxidoreductase (rxn02359), EC 1.5.1.12
   FAD + trans-4-Hydroxy-L-proline <=> FADH2 + 3-Hydroxy-L-1-pyrroline-5-carboxylate  (cytosol)
   Genes: peg.5166